# Degradation of aromatic compounds - Arthrobacter sp. OVS8
KEGG pathway arto01220
Organism: Arthrobacter sp. OVS8 (Prokaryotes > Bacteria > Bacillati > Actinomycetota)
Derived from the reference map by orthology, which does not show that the pathway is active here.
Only part of this genome's gene assignments is listed here.
Class: Pathway map

Microorganisms are known to be capable of degrading diverse chemical substances including man-made chemicals in the environment that are mostly aromatic compounds. This diagram illustrates combination patterns of reaction modules for biodegradation of aromatic compounds, consisting of three main types of ring dihydroxylation modules, followed by meta- or ortho-cleavage modules, together with an optional preprocessing module for converting methyl group to carboxyl group on the aromatic ring.

## Reactions
* 1-Hydroxymethylnaphthalene => 1-Naphthaldehyde. 1-Hydroxymethylnaphthalene + NAD+ <=> 1-Naphthaldehyde + NADH + H+ (R06917, EC 1.1.1.1). Catalysed by alcohol dehydrogenase, propanol-preferring: adhP (PJ267_18890).
* (2-Naphthyl)methanol => 2-Naphthaldehyde. (2-Naphthyl)methanol + NAD+ <=> 2-Naphthaldehyde + NADH + H+ (R06927, EC 1.1.1.1). Catalysed by alcohol dehydrogenase, propanol-preferring: adhP.
